Butanoate metabolism in Streptococcus dysgalactiae subsp. equisimilis (strain GGS_124)
Subsystem of Path2Models BMID000000141671, a genome-scale metabolic model of Streptococcus dysgalactiae subsp. equisimilis (strain GGS_124). It holds 12 reactions and 15 genes.
The model assigns no subsystems; reactions are grouped by the KEGG pathway of their KEGG reaction, so a group may be only a fragment of its pathway. Arrows are two-way because the pipeline did not curate directions.

- H(+) + CoA + (3S)-3-hydroxy-3-methylglutaryl-CoA(5-) <=> acetoacetyl-CoA(4-) + H2O + acetyl-CoA(4-) in the intracellular. acetyl-CoA:acetoacetyl-CoA C-acetyltransferase (thioester-hydrolysing, carboxymethyl-forming) (EC 2.3.3.10, 4.1.3.5), encoded by SDEG_0843. KEGG R01978.
- H(+) + NADH(2-) + acetoacetyl-CoA(4-) <=> (S)-3-hydroxybutanoyl-CoA(4-) + NAD(+) in the intracellular. (S)-3-Hydroxybutanoyl-CoA:NAD+ oxidoreductase (EC 1.1.1.157, 1.1.1.211, 1.1.1.35), encoded by SDEG_1598. KEGG R01975.
- H(+) + acetoacetyl-CoA(4-) + NADPH <=> (S)-3-hydroxybutanoyl-CoA(4-) + NADP(+) in the intracellular. (S)-3-Hydroxybutanoyl-CoA:NADP+ oxidoreductase (EC 1.1.1.157, 1.1.1.35), encoded by SDEG_1598. KEGG R01976.
- 2 H(+) + succinate(2-) + NADPH <=> 4-oxobutanoate + H2O + NADP(+) in the intracellular. Succinate-semialdehyde:NADP+ oxidoreductase (EC 1.2.1.16, 1.2.1.79), encoded by SDEG_1202. KEGG R00714.
- 2 H(+) + NADH(2-) + succinate(2-) <=> 4-oxobutanoate + H2O + NAD(+) in the intracellular. Succinate-semialdehyde:NAD+ oxidoreductase (EC 1.2.1.16, 1.2.1.24), encoded by SDEG_1202. KEGG R00713.
- (R)-3-hydroxybutanoate + NAD(+) <=> H(+) + NADH(2-) + acetoacetate in the intracellular. (R)-3-Hydroxybutanoate:NAD+ oxidoreductase (EC 1.1.1.30), encoded by SDEG_1703. KEGG R01361.
- H(+) + NADH(2-) + butanoyl-CoA <=> butanal + CoA + NAD(+) in the intracellular. butanal:NAD+ oxidoreductase (CoA-acylating) (EC 1.2.1.10, 1.2.1.57), encoded by SDEG_0061. KEGG R01172.
- CoA + acetoacetyl-CoA(4-) <=> 2 acetyl-CoA(4-) in the intracellular. Acetyl-CoA:acetyl-CoA C-acetyltransferase (EC 2.3.1.16, 2.3.1.9), encoded by SDEG_0561 or SDEG_1700. KEGG R00238.
- CoA + pyruvate <=> acetyl-CoA(4-) + formate in the intracellular. Acetyl-CoA:formate C-acetyltransferase (EC 1.97.1.4, 2.3.1.54), encoded by SDEG_0175 or SDEG_1897 or SDEG_1246 or SDEG_1248 or SDEG_1249 or SDEG_1250. KEGG R00212.
- acetyl-CoA(4-) + butyrate <=> butanoyl-CoA + acetate in the intracellular. Butanoyl-CoA:acetate CoA-transferase (EC 2.8.3.8), encoded by SDEG_1701 or SDEG_1702. KEGG R01179.
- diphosphate(3-) + AMP + butanoyl-CoA <=> CoA + ATP + butyrate in the intracellular. Butanoate:CoA ligase (AMP-forming) (EC 6.2.1.2, 6.2.1.30), encoded by SDEG_1701 or SDEG_1702. KEGG R01176.
- H(+) + CO(2) + reduced ferredoxin + acetyl-CoA(4-) <=> CoA + oxidized ferredoxin + pyruvate in the intracellular. pyruvate:ferredoxin 2-oxidoreductase (CoA-acetylating) (EC 1.2.7.-, 1.2.7.1), encoded by SDEG_0175 or SDEG_1246 or SDEG_1248 or SDEG_1249 or SDEG_1250 or SDEG_1897. KEGG R01196.

Genes: SDEG_1598, SDEG_0561, SDEG_1700, SDEG_0843, SDEG_1703, SDEG_1202, SDEG_0175, SDEG_1897, SDEG_1246, SDEG_1248, SDEG_1249, SDEG_1250, SDEG_0061, SDEG_1701, SDEG_1702